One subsystem of 1260222.3 (emmamglass/PATHGENN), a genome-scale metabolic model of Chlamydia trachomatis IU824: 10 reactions and 6 genes.
The model file names no subsystems; reactions are grouped by the subsystem or pathway that their identifiers have in BiGG, VMH, KEGG or MetaCyc, so a group may be only a fragment of its pathway.
Identifiers like ctg:E11023_03360 are KEGG genes, often of other species, which seem to stand in for this genome's matching genes.

- L-Tyrosine + 2-Oxoglutarate ⇌ p-hydroxyphenylpyruvate + L-Glutamate in the cytosol. Tyrosine Transaminase (EC 2.6.1.1, 2.6.1.5, 2.6.1.57), encoded by ctg:E11023_03360.
- Dehypoxanthine futalosine → Cyclic de-hypoxanthine futalosine + 2 H+ in the cytosol. R08588 (EC 1.21.-.-), encoded by nis:NIS_1358 or ctr:CT_767.
- 2-Polyprenylphenol + CO2 ⇌ 4-Hydroxy-3-polyprenylbenzoate + H+ in the cytosol. 4-hydroxy-3-polyprenylbenzoate carboxy-lyase (EC 4.1.1.-), encoded by ctr:CT_220.
- Polyprenyl diphosphate + 4-Hydroxybenzoate ⇌ PPi + H+ + 4-Hydroxy-3-polyprenylbenzoate in the cytosol. Polyisopentenylpyrolinate:4-hydroxybenzoate nonaprenyltransferase (EC 2.5.1.-, 2.5.1.39), encoded by ctrd:SOTOND1_00227.
- Farnesylfarnesylgeraniol + 4-Hydroxybenzoate → 3-Octaprenyl-4-hydroxybenzoate + PPi + H+ in the cytosol. All-Trans-Octaprenyl-Diphosphate:4-Hydroxybenzoate 3-Octaprenyltransferase (EC 2.5.1.-, 2.5.1.39), encoded by ctrd:SOTOND1_00227.
- 2-Polyprenyl-6-methoxy-1,4-benzoquinone + S-Adenosyl-L-methionine ⇌ 2-Polyprenyl-3-methyl-6-methoxy-1,4-benzoquinone + S-Adenosyl-homocysteine + H+ in the cytosol. R08774 (EC 2.1.1.201), encoded by ctrd:SOTOND1_00454.
- 2dmmq7 + S-Adenosyl-L-methionine ⇌ mql7 + S-Adenosyl-homocysteine + H+ in the cytosol. S-Adenosyl-L-Methione:Demethylmenaquinone Methyltransferase (EC 2.1.1.163), encoded by ctrd:SOTOND1_00454.
- Demethylmenaquinol + S-Adenosyl-L-methionine ⇌ Menaquinol + S-Adenosyl-homocysteine + H+ in the cytosol. S-adenosyl-L-methione:demethylmenaquinol methyltransferase (EC 2.1.1.163), encoded by ctrd:SOTOND1_00454.
- 2-Octaprenyl-6-methoxy-1,4-benzoquinone + S-Adenosyl-L-methionine → 2-Octaprenyl-3-methyl-6-methoxy-1,4-benzoquinone + S-Adenosyl-homocysteine + H+ in the cytosol. rxn03397_c (EC 2.1.1.201), encoded by ctrd:SOTOND1_00454.
- Demethylphylloquinone + S-Adenosyl-L-methionine → Vitamin K1 + S-Adenosyl-homocysteine + H+ in the cytosol. rxn04674 (EC 2.1.1.163), encoded by ctrd:SOTOND1_00454.

Genes: ctg:E11023_03360, nis:NIS_1358, ctr:CT_767, ctr:CT_220, ctrd:SOTOND1_00227, ctrd:SOTOND1_00454

Subsystem: Ubiquinone and other terpenoid-quinone biosynthesis